One subsystem of GCA_040096145.1 (dienerlab/2026_strain_course), a genome-scale metabolic model of an organism or community that the file does not name: 7 reactions and 4 genes.

- ATP + D-Ribulose → H+ + ADP + D-Ribulose5-phosphate in the cytosol. ATP:D-ribulose 5-phosphotransferase (EC 2.7.1.16), encoded by JBBMFH010000011_1_57.
- L-Arabinose ⇌ L-Ribulose in the cytosol. L-Arabinose aldose-ketose-isomerase (EC 5.3.1.4), encoded by JBBMFH010000011_1_56.
- ATP + L-Ribulose → H+ + ADP + L-ribulose-5-phosphate in the cytosol. ATP:L-ribulose 5-phosphotransferase (EC 2.7.1.16), encoded by JBBMFH010000011_1_57.
- L-ribulose-5-phosphate ⇌ D-Xylulose5-phosphate in the cytosol. L-ribulose-5-phosphate 4-epimerase (EC 5.1.3.4), encoded by JBBMFH010000010_1_78 or JBBMFH010000011_1_55.
- beta-L-Arabinose ⇌ L-Ribulose in the cytosol. L-Arabinose aldose-ketose-isomerase (EC 5.3.1.4), encoded by JBBMFH010000011_1_56.
- alpha-L-Arabinose ⇌ L-Ribulose in the cytosol. L-Arabinose aldose-ketose-isomerase (EC 5.3.1.4), encoded by JBBMFH010000011_1_56.
- ATP + alpha-D-Ribulose → H+ + ADP + D-Ribulose5-phosphate in the cytosol. ATP:D-ribulose 5-phosphotransferase (EC 2.7.1.16), encoded by JBBMFH010000011_1_57.

Subsystem: L-arabinose degradation I